EMBL GEMs Lactobacillus vaccinostercus DSM 20634: Glycolysis / Gluconeogenesis
Organism: Lactobacillus vaccinostercus DSM 20634
16 reactions and 26 genes.
The model file names no subsystems; reactions are grouped by the subsystem or pathway that their identifiers have in BiGG, VMH, KEGG or MetaCyc, so a group may be only a fragment of its pathway.

1. Alcohol dehydrogenase (ethanol, NADP), EC 1.1.1.1, 1.1.1.184, 1.1.1.2
   Ethanol + NADP+ <-> Acetaldehyde + H+ + NADPH  (cytosol)
   Genes: WP_057777084.1

2. Enolase, EC 4.2.1.11
   D-Glycerate 2-phosphate <-> H2O + Phosphoenolpyruvate  (cytosol)
   Genes: WP_057780647.1

3. Pyruvate kinase, EC 2.7.1.40
   ADP + H+ + Phosphoenolpyruvate -> ATP + Pyruvate  (cytosol)
   Genes: WP_057777197.1

4. L-lactate dehydrogenase, EC 1.1.1.27
   L-Lactate + NAD+ <-> H+ + NADH + Pyruvate  (cytosol)
   Genes: WP_057777016.1 or WP_057780616.1

5. Pyruvate dehydrogenase, EC 2.3.1.12
   CoA + NAD+ + Pyruvate -> Acetyl-CoA + CO2 + NADH  (cytosol)
   Genes: (WP_057777462.1 and WP_057777464.1 and WP_057777467.1) or (WP_057777461.1 and WP_057777462.1 and WP_057777464.1 and WP_057777467.1)

6. Glycine-cleavage complex, EC 1.8.1.4
   NAD+ + Dihydrolipolprotein -> H+ + NADH + Lipoylprotein  (cytosol)
   Genes: WP_057777467.1

7. Phosphoglycerate mutase, EC 5.4.2.12
   D-Glycerate 2-phosphate <-> 3-Phospho-D-glycerate  (cytosol)
   Genes: WP_057777558.1 or WP_057777724.1 or WP_057778129.1 or WP_057778788.1 or WP_057779410.1 or WP_057779967.1

8. Phosphoglycerate kinase, EC 2.7.2.3
   3-Phospho-D-glycerate + ATP <-> 3-Phospho-D-glyceroyl phosphate + ADP  (cytosol)
   Genes: WP_057780625.1

9. Glyceraldehyde-3-phosphate dehydrogenase, EC 1.2.1.59
   Glyceraldehyde 3-phosphate + NAD+ + Phosphate <-> 3-Phospho-D-glyceroyl phosphate + H+ + NADH  (cytosol)
   Genes: WP_057780622.1

10. Triose-phosphate isomerase, EC 5.3.1.1
   Dihydroxyacetone phosphate <-> Glyceraldehyde 3-phosphate  (cytosol)
   Genes: WP_057780625.1 or WP_057780645.1

11. Glucose-6-phosphate phosphatase, EC 3.1.3.9
   D-Glucose 6-phosphate + H2O -> D-Glucose + Phosphate  (cytosol)
   Genes: WP_057777598.1 or WP_057779217.1

12. Hexokinase (D-glucose:ATP), EC 2.7.1.2
   ATP + D-Glucose -> ADP + D-Glucose 6-phosphate + H+  (cytosol)
   Genes: WP_057777833.1 or WP_057778801.1 or WP_057778804.1

13. Glucose-6-phosphate isomerase, EC 5.3.1.9
   D-Glucose 6-phosphate <-> D-Fructose 6-phosphate  (cytosol)
   Genes: WP_057780735.1

14. Glycogen phosphorylase
   Glycogen + Phosphate -> D-Glucose 1-phosphate  (cytosol)

15. Glucose-1-phosphate adenylyltransferase, EC 2.7.7.27
   ATP + D-Glucose 1-phosphate + H+ -> ADPglucose + Diphosphate  (cytosol)
   Genes: WP_057781338.1

16. Glycogen synthase (ADPGlc), EC 2.4.1.21
   ADPglucose -> ADP + Glycogen + H+  (cytosol)
   Genes: WP_083483801.1

Genes: WP_057777084.1, WP_057780647.1, WP_057777598.1, WP_057779217.1, WP_057780622.1, WP_057777467.1, WP_083483801.1, WP_057781338.1, WP_057777833.1, WP_057778801.1, WP_057778804.1, WP_057777016.1, WP_057780616.1, WP_057777462.1, WP_057777464.1, WP_057777461.1, WP_057780735.1, WP_057780625.1, WP_057777558.1, WP_057777724.1, WP_057778129.1, WP_057778788.1, WP_057779410.1, WP_057779967.1, WP_057777197.1, WP_057780645.1